One subsystem of AGORA2 Escherichia coli KTE178, a genome-scale metabolic model of Escherichia coli KTE178, version 2.01: 20 reactions and 11 genes.

1. adenosylcobinamide-phosphate synthase, EC 6.3.1.10
   adenosyl-cobyric acid + 1-Aminopropan-2-ol + ATP -> Adenosyl cobinamide + ADP + proton + hydrogenphosphate  (cytosol)
   Genes: 1181726.3.1672.peg

2. Adenosyl cobinamide kinase, EC 2.7.1.156
   Adenosyl cobinamide + ATP -> Adenosyl cobinamide phosphate + ADP + proton  (cytosol)
   Genes: A137_RS11235

3. Adenosyl cobinamide phosphate guanyltransferase, EC 2.7.1.156
   Adenosyl cobinamide phosphate + GTP + proton -> Adenosine-GDP-cobinamide + Diphosphate  (cytosol)
   Genes: 1181726.3.2831_35.peg

4. Adenosylcobalamin 5-phosphate synthase, EC 3.1.3.73
   Adenosine-GDP-cobinamide + N1-(alpha-D-ribosyl)-5,6-dimethylbenzimidazole -> Adenosylcobalamin + GMP + proton  (cytosol)
   Genes: 1181726.3.2830_37.peg

5. cob(I)alamin adenosyltransferase, EC 2.5.1.17
   ATP + Cob(I)alamin + proton <-> Adenosylcobalamin + triphosphate(5-)  (cytosol)

6. Cobinamide adenyltransferase, EC 2.5.1.17
   ATP + Cobinamide + proton <-> Adenosyl cobinamide + triphosphate(5-)  (cytosol)
   Genes: A137_RS14980

7. Adenosyl cobinamide kinase (GTP), EC 2.7.1.156
   Adenosyl cobinamide + GTP -> Adenosyl cobinamide phosphate + GDP + proton  (cytosol)
   Genes: A137_RS11235

8. adenosylcobinamide-phosphate synthase, EC 6.3.1.10
   adenosyl-cobyric acid + D-1-Aminopropan-2-ol O-phosphate + ATP -> Adenosyl cobinamide phosphate + ADP + proton + hydrogenphosphate  (cytosol)
   Genes: 1181726.3.1672.peg

9. precorrin-4 C11-methyltransferase, EC 2.1.1.133
   S-Adenosyl-L-methionine + cobalt-precorrin 4 -> S-Adenosyl-L-homocysteine + cobalt-precorrin 5 + proton  (cytosol)

10. S adenosyl L methionine precorrin 1 C methyltransferase
   S-Adenosyl-L-methionine + Precorrin 1 <-> S-Adenosyl-L-homocysteine + dihydrosirohydrochlorin  (cytosol)
   Genes: A137_RS04025

11. S adenosyl L methionine uroporphyrinogen III C methyltransferase
   S-Adenosyl-L-methionine + Uroporphyrinogen III <-> S-Adenosyl-L-homocysteine + proton + Precorrin 1  (cytosol)
   Genes: A137_RS04025

12. sirohydrochlorin dehydrogenase (NAD), EC 1.3.1.76, 2.1.1.107
   dihydrosirohydrochlorin + Nicotinamide adenine dinucleotide -> proton + Nicotinamide adenine dinucleotide - reduced + sirohydrochlorin  (cytosol)
   Genes: 1181726.3.4364_1_2.peg or 1181726.3.4364_1_2.peg

13. sirohydrochlorin ferrochelatase, EC 2.1.1.107, 1.3.1.76, 4.99.1.4
   Fe2+ + sirohydrochlorin -> 3 proton + Siroheme  (cytosol)
   Genes: A137_RS04025

14. precorrin-5 C1-methyltransferase, EC 2.1.1.-
   S-Adenosyl-L-methionine + cobalt-precorrin 5 + Water -> Acetaldehyde + S-Adenosyl-L-homocysteine + cobalt-precorrin 6 + proton  (cytosol)

15. Oxygen Independent coproporphyrinogen-III oxidase, EC 1.3.99.22
   2 S-Adenosyl-L-methionine + Coproporphyrinogen III -> 2 Carbon dioxide + 2 5-Deoxyadenosine + 2 L-methionine + Protoporphyrinogen IX  (cytosol)
   Genes: A137_RS01460

16. protoporphyrinogen oxidase (anaerobic), EC 1.3.3.4
   3 Fumarate + Protoporphyrinogen IX -> Protoporphyrin + 3 Succinate  (cytosol)
   Genes: A137_RS01515

17. cob(II)yrinic acid a,c-diamide reductase, EC 1.16.8.1
   2 Cob(II)yrinate a,c diamide + Nicotinamide adenine dinucleotide - reduced -> 2 Cob(I)yrinate a,c diamide + proton + Nicotinamide adenine dinucleotide  (cytosol)

18. cob(I)yrinic acid a,c-diamide adenosyltransferase, EC 2.5.1.17
   ATP + Cob(I)yrinate a,c diamide + proton -> Adenosyl cobyrinate diamide + triphosphate(5-)  (cytosol)
   Genes: 1181726.3.2028_29.peg

19. L threonine kinase, EC 2.7.1.177
   ATP + L-threonine -> ADP + proton + L-Threonine O-3-phosphate  (cytosol)

20. alpha-ribazole 5-phosphate phosphatase, EC 3.1.3.-
   N1-(5-Phospho-alpha-D-ribosyl)-5,6-dimethylbenzimidazole + Water -> hydrogenphosphate + N1-(alpha-D-ribosyl)-5,6-dimethylbenzimidazole  (cytosol)
   Genes: A137_RS18935

Genes: 1181726.3.2831_35.peg, 1181726.3.1672.peg, A137_RS11235, 1181726.3.2830_37.peg, A137_RS14980, A137_RS01460, 1181726.3.2028_29.peg, A137_RS04025, A137_RS01515, A137_RS18935, 1181726.3.4364_1_2.peg

Subsystem: Vitamin B12 metabolism